AGORA 1.03 Bacteroides clarus YIT 12056: Ubiquinone and other terpenoid-quinone biosynthesis
Organism: Bacteroides clarus YIT 12056
17 reactions and 4 genes.

1. S-adenosylmethione:2-demthylmenaquinole methyltransferase (menaquinone 8), EC 2.1.1.163
   2-Demethylmenaquinol 8 + S-Adenosyl-L-methionine -> S-Adenosyl-L-homocysteine + H+ + Menaquinol 8  (cytosol)
   Genes: 762984.3.peg.2388

2. Hydroxybenzoate octaprenyltransferase, EC 2.5.1.39
   4-hydroxybenzoate + all-trans-Octaprenyl diphosphate -> 3-Octaprenyl-4-hydroxybenzoate + Diphosphate  (cytosol)

3. Octaprenyl-hydroxybenzoate decarboxylase, EC 4.1.1.98
   3-Octaprenyl-4-hydroxybenzoate + H+ -> 2-Octaprenylphenol + CO2  (cytosol)

4. 2-Octaprenylphenol hydroxylase (anaerobic)
   2-Octaprenylphenol + 2 ATP + 3 H2O + NAD+ -> 2-Octaprenyl-6-hydroxyphenol + 2 ADP + 3 H+ + NADH + 2 phosphate  (cytosol)

5. 2-octaprenyl-6-hydroxyphenol methylase, EC 2.1.1.222
   2-Octaprenyl-6-hydroxyphenol + S-Adenosyl-L-methionine -> 2-Octaprenyl-6-methoxyphenol + S-Adenosyl-L-homocysteine + H+  (cytosol)

6. 2-octaprenyl-6-methoxyphenol hydroxylase (anaerobic)
   2-Octaprenyl-6-methoxyphenol + 2 ATP + 3 H2O + NAD+ -> 2-Octaprenyl-6-methoxy-1,4-benzoquinol + 2 ADP + 3 H+ + NADH + 2 phosphate  (cytosol)

7. 2-Octaprenyl-6-methoxy-benzoquinol methylase, EC 2.1.1.201
   2-Octaprenyl-6-methoxy-1,4-benzoquinol + S-Adenosyl-L-methionine -> 2-Octaprenyl-3-methyl-6-methoxy- 1,4-benzoquinol + S-Adenosyl-L-homocysteine + H+  (cytosol)
   Genes: 762984.3.peg.2388

8. 2-Octaprenyl-3-methyl-6-methoxy-1,4-benzoquinol hydroxylase (anaerobic)
   2-Octaprenyl-3-methyl-6-methoxy- 1,4-benzoquinol + 2 ATP + 3 H2O + NAD+ -> 2-Octaprenyl-3-methyl-5-hydroxy-6-methoxy-1,4-benzoquinol + 2 ADP + 3 H+ + NADH + 2 phosphate  (cytosol)

9. 3-Dimethylubiquinonol 3-methyltransferase, EC 2.1.1.64
   2-Octaprenyl-3-methyl-5-hydroxy-6-methoxy-1,4-benzoquinol + S-Adenosyl-L-methionine -> S-Adenosyl-L-homocysteine + H+ + Ubiquinol-8  (cytosol)

10. isochorismate synthase, EC 5.4.4.2
   chorismate <-> Isochorismate  (cytosol)

11. 2 succinyl 6 hydroxy 2 4 cyclohexadiene 1 carboxylate synthase
   2-Oxoglutarate + H+ + Isochorismate <-> 2-Succinyl-6-hydroxy-2,4-cyclohexadiene-1-carboxylate + CO2 + pyruvate  (cytosol)

12. O-succinylbenzoate-CoA synthase, EC 4.2.1.113
   2-Succinyl-6-hydroxy-2,4-cyclohexadiene-1-carboxylate -> H2O + o-Succinylbenzoate  (cytosol)

13. o-succinylbenzoate-CoA ligase, EC 6.2.1.26
   ATP + CoA + o-Succinylbenzoate -> AMP + Diphosphate + O-Succinylbenzoyl-CoA  (cytosol)

14. 1,4-dihydroxy-2-naphthoyl-CoA synthase
   H+ + O-Succinylbenzoyl-CoA -> 1,4-Dihydroxy-2-naphthoyl-CoA + H2O  (cytosol)

15. 1,4-dihydroxy-2-naphthoyl-CoA hydrolase
   1,4-Dihydroxy-2-naphthoyl-CoA + H2O -> CoA + 1,4-Dihydroxy-2-naphthoate + H+  (cytosol)
   Genes: 762984.3.peg.1268

16. 1,4-dihydroxy-2-naphthoate octaprenyltransferase
   1,4-Dihydroxy-2-naphthoate + all-trans-Octaprenyl diphosphate -> 2-Demethylmenaquinone 8 + CO2 + H+ + Diphosphate  (cytosol)
   Genes: 762984.3.peg.2968

17. 2-succinyl-6-hydroxy-2,4-cyclohexadiene-1-carboxylate synthase, EC 4.2.99.20
   2-Succinyl-5-enolpyruvyl-6-hydroxy-3-cyclohexene-1-carboxylate -> 2-Succinyl-6-hydroxy-2,4-cyclohexadiene-1-carboxylate + pyruvate  (cytosol)
   Genes: 762984.3.peg.35